One subsystem of tarmodelcandida_based on seq (hongzhonglu/AlphaGEM), a genome-scale metabolic model of an organism or community that the file does not name: 35 reactions and 14 genes.

1. CAAX farnesyltransferase, EC 2.5.1.58
   4-hydroxybenzoate + nonaprenyl diphosphate → diphosphate + nonaprenyl 4-hydroxybenzoate  (cytosol)
   Genes: A0A1D8PLY3 and A0A1D8PEN1
   Evidence: PMID 1763050
   KEGG R07273; MetaNetX MNXR110956
   Note: model.S(601,221) curated (PR #222) | rxnDirection curated (PR #227)

2. cis-prenyltransferase step 01, EC 2.5.1.87
   farnesyl diphosphate + isopentenyl diphosphate → diphosphate + geranylgeranyl diphosphate  (lp)
   Genes: Q5AJZ3 or A0A1D8PFD1
   Evidence: PMID 12702274
   KEGG R02061; MetaNetX MNXR99650

3. cis-prenyltransferase step 02, EC 2.5.1.87
   geranylgeranyl diphosphate + isopentenyl diphosphate → diphosphate + pentaprenyl diphosphate  (lp)
   Genes: Q5AJZ3 or A0A1D8PFD1
   Evidence: PMID 12702274
   KEGG R07475; MetaNetX MNXR100137

4. cis-prenyltransferase step 03, EC 2.5.1.87
   isopentenyl diphosphate + pentaprenyl diphosphate → diphosphate + hexaprenyl diphosphate  (lp)
   Genes: Q5AJZ3 or A0A1D8PFD1
   Evidence: PMID 12702274
   KEGG R05613; MetaNetX MNXR103150

5. cis-prenyltransferase step 04, EC 2.5.1.87
   hexaprenyl diphosphate + isopentenyl diphosphate → diphosphate + heptaprenyl diphosphate  (lp)
   Genes: Q5AJZ3 or A0A1D8PFD1
   Evidence: PMID 12702274
   KEGG R05612; MetaNetX MNXR100621

6. cis-prenyltransferase step 05, EC 2.5.1.87
   heptaprenyl diphosphate + isopentenyl diphosphate → diphosphate + octaprenyl diphosphate  (lp)
   Genes: Q5AJZ3 or A0A1D8PFD1
   Evidence: PMID 12702274
   KEGG R05611; MetaNetX MNXR109713

7. cis-prenyltransferase step 06, EC 2.5.1.87
   isopentenyl diphosphate + octaprenyl diphosphate → diphosphate + nonaprenyl diphosphate  (lp)
   Genes: Q5AJZ3 or A0A1D8PFD1
   Evidence: PMID 12702274
   KEGG R07267; MetaNetX MNXR110950

8. cis-prenyltransferase step 07, EC 2.5.1.87
   isopentenyl diphosphate + nonaprenyl diphosphate → decaprenyl diphosphate + diphosphate  (lp)
   Genes: Q5AJZ3 or A0A1D8PFD1
   Evidence: PMID 12702274
   KEGG R08747; MetaNetX MNXR112246

9. cis-prenyltransferase step 08, EC 2.5.1.87
   decaprenyl diphosphate + isopentenyl diphosphate → diphosphate + undecaprenyl diphosphate  (lp)
   Genes: Q5AJZ3 or A0A1D8PFD1
   Evidence: PMID 12702274
   MetaNetX MNXR105052

10. cis-prenyltransferase step 09, EC 2.5.1.87
   isopentenyl diphosphate + undecaprenyl diphosphate → diphosphate + dodecaprenyl diphosphate  (lp)
   Genes: Q5AJZ3 or A0A1D8PFD1
   Evidence: PMID 12702274

11. cis-prenyltransferase step 10, EC 2.5.1.87
   dodecaprenyl diphosphate + isopentenyl diphosphate → diphosphate + tridecaprenyl diphosphate  (lp)
   Genes: Q5AJZ3 or A0A1D8PFD1
   Evidence: PMID 12702274

12. cis-prenyltransferase step 11, EC 2.5.1.87
   isopentenyl diphosphate + tridecaprenyl diphosphate → diphosphate + tetradecaprenyl diphosphate  (lp)
   Genes: Q5AJZ3 or A0A1D8PFD1
   Evidence: PMID 12702274

13. cis-prenyltransferase step 12, EC 2.5.1.87
   isopentenyl diphosphate + tetradecaprenyl diphosphate → diphosphate + pentadecaprenyl diphosphate  (lp)
   Genes: Q5AJZ3 or A0A1D8PFD1
   Evidence: PMID 12702274

14. cis-prenyltransferase step 13, EC 2.5.1.87
   isopentenyl diphosphate + pentadecaprenyl diphosphate → diphosphate + hexadecaprenyl diphosphate  (lp)
   Genes: Q5AJZ3 or A0A1D8PFD1
   Evidence: PMID 12702274

15. cis-prenyltransferase step 14, EC 2.5.1.87
   hexadecaprenyl diphosphate + isopentenyl diphosphate ⇌ diphosphate + heptadecaprenyl diphosphate  (lp)
   Genes: Q5AJZ3 or A0A1D8PFD1
   Evidence: PMID 12702274

16. cis-prenyltransferase step 15, EC 2.5.1.87
   heptadecaprenyl diphosphate + isopentenyl diphosphate ⇌ diphosphate + octadecaprenyl diphosphate  (lp)
   Genes: Q5AJZ3 or A0A1D8PFD1
   Evidence: PMID 12702274

17. cis-prenyltransferase step 16, EC 2.5.1.87
   isopentenyl diphosphate + octadecaprenyl diphosphate → diphosphate + nonadecaprenyl diphosphate  (lp)
   Genes: Q5AJZ3 or A0A1D8PFD1
   Evidence: PMID 12702274

18. cis-prenyltransferase step 17, EC 2.5.1.87
   isopentenyl diphosphate + nonadecaprenyl diphosphate → diphosphate + icosaprenyl diphosphate  (lp)
   Genes: Q5AJZ3 or A0A1D8PFD1
   Evidence: PMID 12702274

19. cis-prenyltransferase step 18, EC 2.5.1.87
   icosaprenyl diphosphate + isopentenyl diphosphate → diphosphate + henicosaprenyl diphosphate  (lp)
   Genes: Q5AJZ3 or A0A1D8PFD1
   Evidence: PMID 12702274

20. cis-prenyltransferase step 19, EC 2.5.1.87
   henicosaprenyl diphosphate + isopentenyl diphosphate → diphosphate + docosaprenyl diphosphate  (lp)
   Genes: Q5AJZ3 or A0A1D8PFD1
   Evidence: PMID 12702274

21. hydroxymethylglutaryl CoA synthase, EC 2.3.3.10
   acetoacetyl-CoA + acetyl-CoA + H2O → 3-hydroxy-3-methylglutaryl-CoA + CoA + H+  (cytosol)
   Genes: A0A1D8PTW6
   KEGG R01978; MetaNetX MNXR107257
   Note: alternative MetaNetX ID MNXR100660 (PR #220)

22. hydroxymethylglutaryl CoA reductase, EC 1.1.1.34
   3-hydroxy-3-methylglutaryl-CoA + 2 H+ + 2 NADPH → (R)-mevalonate + CoA + 2 NADP(+)  (cytosol)
   Genes: A0A1D8PD39
   KEGG R02082; MetaNetX MNXR107304
   Note: alternative MetaNetX ID MNXR100659 (PR #220)

23. mevalonate kinase (atp), EC 2.7.1.36
   (R)-mevalonate + ATP → (R)-5-phosphomevalonic acid + ADP + H+  (cytosol)
   Genes: A0A1D8PEL1
   KEGG R02245; MetaNetX MNXR101495

24. phosphomevalonate kinase, EC 2.7.4.2
   (R)-5-phosphomevalonic acid + ATP → (R)-5-diphosphomevalonic acid + ADP  (cytosol)
   Genes: A0A1D8PLH0
   KEGG R03245; MetaNetX MNXR103043

25. mevalonate pyrophoshate decarboxylase, EC 4.1.1.33
   (R)-5-diphosphomevalonic acid + ATP → ADP + CO2 + isopentenyl diphosphate + phosphate  (cytosol)
   Genes: A0A1D8PC43
   KEGG R01121; MetaNetX MNXR97776

26. dimethylallyltranstransferase, EC 2.5.1.1, 2.5.1.10
   isopentenyl diphosphate + prenyl diphosphate(3-) → diphosphate + geranyl diphosphate  (cytosol)
   Genes: A0A1D8PH78
   KEGG R01658; MetaNetX MNXR97512

27. geranyltranstransferase, EC 2.5.1.1, 2.5.1.10
   geranyl diphosphate + isopentenyl diphosphate → farnesyl diphosphate + diphosphate  (cytosol)
   Genes: A0A1D8PH78
   KEGG R02003; MetaNetX MNXR99634

28. farnesyltranstransferase, EC 2.5.1.-, 2.5.1.1, 2.5.1.10, 2.5.1.29
   farnesyl diphosphate + isopentenyl diphosphate → geranylgeranyl diphosphate + diphosphate  (cytosol)
   Genes: A0A1D8PNS6
   Evidence: PMID 7665600
   KEGG R02061; MetaNetX MNXR99650

29. isopentenyl-diphosphate D-isomerase, EC 5.3.3.2
   isopentenyl diphosphate ⇌ prenyl diphosphate(3-)  (cytosol)
   Genes: A0A1D8PLI2
   KEGG R01123; MetaNetX MNXR100796

30. mevalonate kinase (ctp), EC 2.7.1.36
   (R)-mevalonate + CTP → (R)-5-phosphomevalonic acid + CDP + H+  (cytosol)
   Genes: A0A1D8PEL1
   MetaNetX MNXR101496

31. mevalonate kinase (gtp), EC 2.7.1.36
   (R)-mevalonate + GTP → (R)-5-phosphomevalonic acid + GDP + H+  (cytosol)
   Genes: A0A1D8PEL1
   MetaNetX MNXR101497

32. mevalonate kinase (UTP), EC 2.7.1.36
   (R)-mevalonate + UTP → (R)-5-phosphomevalonic acid + H+ + UDP  (cytosol)
   Genes: A0A1D8PEL1
   MetaNetX MNXR101498

33. hydroxymethylglutaryl CoA synthase, EC 2.3.3.10
   acetoacetyl-CoA + acetyl-CoA + H2O → 3-hydroxy-3-methylglutaryl-CoA + CoA + H+  (mitochondrion)
   Genes: A0A1D8PTW6
   KEGG R01978; MetaNetX MNXR107257

34. trans-pentaprenyltranstransferase, EC 2.5.1.-
   isopentenyl diphosphate + pentaprenyl diphosphate → diphosphate + hexaprenyl diphosphate  (mitochondrion)
   Genes: A0A1D8PRR4
   Evidence: PMID 2198286
   KEGG R05613; MetaNetX MNXR103150

35. S-Adenosyl-L-methionine:protein-C-terminal-S-farnesyl-L-cysteine O-methyltransferase, EC 2.1.1.100
   S-adenosyl-L-methionine + Protein C-terminal S-farnesyl-L-cysteine ⇌ S-adenosyl-L-homocysteine + Protein C-terminal S-farnesyl-L-cysteine methyl ester  (cytosol)
   Genes: A0A1D8PPI7
   KEGG R04496; MetaNetX MNXR108926
   Note: added after new annotation (PR #142)

Subsystem: Terpenoid backbone biosynthesis